test (arendma/Crekapp): genome-scale metabolic model of an organism or community that the file does not name
File test.mat in the GitHub repository arendma/Crekapp.
ecModel of wgeCre1355Mixotrophic_Rep1

The model has 7292 reactions, 3524 metabolites and 2309 genes. Metabolites by compartment: cytosol 2027, chloroplast 706, mitochondria 423, glyoxysome 94, extra-organism 80, nucleus 54, thylakoid Lumen 50, flagellum 35, eyespot 28, Golgi Apparatus 26, inner Mitochondrial membrane space 1.

Subsystems (reactions, genes):
- Glycerolipid metabolism: 1638, 56
- Reactions with no subsystem: 949, 990
- Purine metabolism: 347, 125
- Fatty acid biosynthesis: 305, 28
- Transport, mitochondria: 248, 72
- Transport, chloroplast: 240, 69
- Pyrimidine metabolism: 217, 51
- Glycolysis / Gluconeogenesis: 214, 48
- Transport, extracellular: 199, 54
- Pyruvate metabolism: 149, 63
- Carbon fixation: 134, 59
- Glycerophospholipid metabolism: 122, 34
- Phenylalanine, tyrosine and tryptophan biosynthesis: 114, 32
- Starch metabolism: 112, 29
- Exchange: 110, 0
- Porphyrin and chlorophyll metabolism: 107, 59
- Fatty acid metabolism: 100, 16
- Glycine, serine and threonine metabolism: 98, 48
- Biosynthesis of steroids: 89, 36
- Alanine and aspartate metabolism: 86, 35
- Demand: 72, 0
- Cysteine metabolism: 69, 20
- Galactose metabolism: 69, 20
- Glyoxylate metabolism: 68, 33
- Carotenoid biosynthesis: 67, 16
- Transport, glyoxysome: 61, 28
- Fatty acid elongation in mitochondria: 60, 5
- Arginine and proline metabolism: 57, 25
- Propanoate metabolism: 57, 17
- Valine, leucine and isoleucine degradation: 57, 21
- Inositol phosphate metabolism: 54, 25
- TCA cycle: 51, 23
- Valine, leucine and isoleucine biosynthesis: 51, 20
- Glutamate metabolism: 49, 30
- Oxidative phosphorylation: 48, 78
- Sulfur metabolism: 46, 32
- Selenoamino acid metabolism: 45, 18
- Methionine metabolism: 42, 25
- One carbon pool by folate: 41, 13
- Butanoate metabolism: 40, 12
- Histidine metabolism: 40, 17
- Nicotinate and nicotinamide metabolism: 39, 24
- Retinol metabolism: 38, 15
- Nitrogen metabolism: 37, 29
- Vitamin B6 metabolism: 37, 12
- Pentose phosphate pathway: 36, 18
- Biotin metabolism: 35, 15
- Pantothenate and CoA biosynthesis: 34, 17
- Starch and sucrose metabolism: 34, 22
- Transport, thylakoid lumen: 34, 3
- Cysteine and methionine metabolism: 33, 12
- Fructose and mannose metabolism: 33, 17
- N-Glycan biosynthesis: 30, 20
- CO2 fixation: 28, 19
- Transport, nucleus: 28, 11
- Transport, eyespot: 24, 0
- O-Glycan biosynthesis: 23, 3
- Lysine biosynthesis: 23, 14
- Folate biosynthesis: 22, 15
- Ascorbate and aldarate metabolism: 21, 12
- Biosynthesis of unsaturated fatty acids: 20, 17
- beta-Alanine metabolism: 19, 14
- Riboflavin metabolism: 19, 14
- Sphingolipid metabolism: 19, 17
- Drug metabolism - other enzymes: 17, 13
- Tyrosine metabolism: 17, 9
- Glutathione metabolism: 16, 12
- Polyamine metabolism: 15, 9
- Amino sugar and nucleotide sugar metabolism: 14, 11
- Urea cycle and metabolism of amino groups: 14, 7
- Transport, flagella: 14, 5
- Transport, Golgi: 14, 1
- Thiamine metabolism: 13, 7
- Drug metabolism - cytochrome P450: 11, 6
- Callose biosynthesis: 9, 7
- Methane metabolism: 8, 4
- Cofactor recycling: 6, 10
- Terpenoid backbone biosynthesis: 5, 2
- High-mannose type N-glycan biosynthesis: 4, 3
- Linoleic acid metabolism: 4, 2
- Urea degradation: 3, 2
- Pentose and glucuronate interconversions: 2, 2
- ATP maintenance: 1, 0
- Protein synthesis: 1, 0
- Spectral decomposition: 1, 0
- Tryptophan metabolism: 1, 3
- Biomass: 1, 0

Biomass reaction Biomass (photoautotrophic) updated: 0.0370622 Acetate [cytosol] + 0.000504182 alpha-Carotene [chloroplast] + 0.866035 L-Alanyl-tRNA(Ala) [cytosol] + 0.000100836 Antheraxanthin [thylakoid Lumen] + 0.262071 L-Arabinose [cytosol] + 0.47517 L-Arginyl-tRNA(Arg) [cytosol] + 0.214593 L-Asparaginyl-tRNA(Asn) [cytosol] + 0.214593 L-Aspartyl-tRNA(Asp) [cytosol] + 0.001185 2'-O-all-cis-5,9,12,15-octadecatetraenoyl-sulfoquinovosyldiacylglycerol (2'-18:4(5,9,12,15)/18:1(11Z)/16:0) [cytosol] + 0.001185 2'-O-all-cis-5,9,12,15-octadecatetraenoyl-sulfoquinovosyldiacylglycerol (2'-18:4(5,9,12,15)/18:1(9Z)/16:0) [cytosol] + 0.00118721 2'-O-all-cis-5,9,12,15-octadecatetraenoyl-sulfoquinovosyldiacylglycerol (2'-18:4(5,9,12,15)/18:2(9Z,12Z)/16:0) [cytosol] + 0.00118944 2'-O-all-cis-5,9,12,15-octadecatetraenoyl-sulfoquinovosyldiacylglycerol (2'-18:4(5,9,12,15)/18:3(9Z,12Z,15Z)/16:0) [cytosol] + 0.00118279 2'-O-all-cis-5,9,12-octadecatrienoyl-sulfoquinovosyldiacylglycerol (2'-18:3(5,9,12)/18:1(11Z)/16:0) [cytosol] + 0.00118279 2'-O-all-cis-5,9,12-octadecatrienoyl-sulfoquinovosyldiacylglycerol (2'-18:3(5,9,12)/18:1(9Z)/16:0) [cytosol] + 0.001185 2'-O-all-cis-5,9,12-octadecatrienoyl-sulfoquinovosyldiacylglycerol (2'-18:3(5,9,12)/18:2(9Z,12Z)/16:0) [cytosol] + 0.00118722 2'-O-all-cis-5,9,12-octadecatrienoyl-sulfoquinovosyldiacylglycerol (2'-18:3(5,9,12)/18:3(9Z,12Z,15Z)/16:0) [cytosol] + 92.4316 ATP [cytosol] + 2e-06 Biotin [cytosol] + 0.0252635 Butyrate (n-C4:0) [cytosol] + 0.00141171 beta-Carotene [thylakoid Lumen] + 0.0100836 Chlorophyll a [thylakoid Lumen] + 0.0165469 Chlorophyll b [thylakoid Lumen] + 0.0563843 CTP [cytosol] + 0.00766403 L-Cysteinyl-tRNA(Cys) [cytosol] + 0.00122008 dATP [cytosol] + 0.00217815 dCTP [cytosol] + 0.0017281 Digalactosyldiacylglycerol (1-(9Z)-octadecenoyl,2-hexadecanoyl, 18:1(9Z)/16:0) [chloroplast] + 0.000299752 Digalactosyldiacylglycerol (1-(9Z)-octadecenoyl,2-(7Z)-hexadecenoyl, 18:1(9Z)/16:1(7Z)) [chloroplast] + 0.000299752 Digalactosyldiacylglycerol (1-(9Z)-octadecenoyl,2-(9Z)-hexadecenoyl, 18:1(9Z)/16:1(9Z)) [chloroplast] + 0.000400552 Digalactosyldiacylglycerol (1-(9Z)-octadecenoyl,2-(7Z,10Z)-hexadecadienoyl, 18:1(9Z)/16:2(7Z,10Z)) [chloroplast] + 0.000200717 Digalactosyldiacylglycerol (1-(9Z)-octadecenoyl,2-(4Z,7Z,10Z)-hexadecatrienoyl, 18:1(9Z)/16:3(4Z,7Z,10Z)) [chloroplast] + 0.000200717 Digalactosyldiacylglycerol (1-(9Z)-octadecenoyl,2-(7Z,10Z,13Z)-hexadecatrienoyl, 18:1(9Z)/16:3(7Z,10Z,13Z)) [chloroplast] + 0.00333054 Digalactosyldiacylglycerol (1-(9Z,12Z)-octadecadienoyl,2-hexadecanoyl, 18:2(9Z,12Z)/16:0) [chloroplast] + 0.00030041 Digalactosyldiacylglycerol (1-(9Z,12Z)-octadecadienoyl,2-(7Z)-hexadecenoyl, 18:2(9Z,12Z)/16:1(7Z)) [chloroplast] + 0.00030041 Digalactosyldiacylglycerol (1-(9Z,12Z)-octadecadienoyl,2-(9Z)-hexadecenoyl, 18:2(9Z,12Z)/16:1(9Z)) [chloroplast] + 0.000535244 Digalactosyldiacylglycerol (1-(9Z,12Z)-octadecadienoyl,2-(7Z,10Z)-hexadecadienoyl, 18:2(9Z,12Z)/16:2(7Z,10Z)) [chloroplast] + 0.000268213 Digalactosyldiacylglycerol (1-(9Z,12Z)-octadecadienoyl,2-(4Z,7Z,10Z)-hexadecatrienoyl, 18:2(9Z,12Z)/16:3(4Z,7Z,10Z)) [chloroplast] + 0.000268213 Digalactosyldiacylglycerol (1-(9Z,12Z)-octadecadienoyl,2-(7Z,10Z,13Z)-hexadecatrienoyl, 18:2(9Z,12Z)/16:3(7Z,10Z,13Z)) [chloroplast] + 0.00240328 Digalactosyldiacylglycerol (1-(9Z,12Z,15Z)-octadecatrienoyl,2-hexadecanoyl, 18:3(9Z,12Z,15Z)/16:0) [chloroplast] + 0.000536431 Digalactosyldiacylglycerol (1-(9Z,12Z,15Z)-octadecatrienoyl,2-(7Z,10Z)-hexadecadienoyl, 18:3(9Z,12Z,15Z)/16:2(7Z,10Z)) [chloroplast] + 0.000739223 Digalactosyldiacylglycerol (1-(9Z,12Z,15Z)-octadecatrienoyl,2-(4Z,7Z,10Z)-hexadecatrienoyl, 18:3(9Z,12Z,15Z)/16:3(4Z,7Z,10Z)) [chloroplast] + 0.000739223 Digalactosyldiacylglycerol (1-(9Z,12Z,15Z)-octadecatrienoyl,2-(7Z,10Z,13Z)-hexadecatrienoyl, 18:3(9Z,12Z,15Z)/16:3(7Z,10Z,13Z)) [chloroplast] + 0.000269407 Digalactosyldiacylglycerol (1-(9Z,12Z,15Z)-octadecatrienoyl,2-(4Z,7Z,10Z,13Z)-hexadecatetraenoyl, 18:3(9Z,12Z,15Z)/16:4(4Z,7Z,10Z,13Z)) [chloroplast] + 0.00217662 dGTP [cytosol] + 7.6956e-05 diacylglyceryl-N,N,N-trimethylhomoserine (16:0/18:1(11Z)) [cytosol] + 7.6956e-05 diacylglyceryl-N,N,N-trimethylhomoserine (16:0/18:1(9Z)) [cytosol] + 0.00111119 diacylglyceryl-N,N,N-trimethylhomoserine (16:0/18:2(9Z,12Z)) [cytosol] + 0.00389987 diacylglyceryl-N,N,N-trimethylhomoserine (16:0/18:3(5Z,9Z,12Z)) [cytosol] + 0.00209495 diacylglyceryl-N,N,N-trimethylhomoserine (16:0/18:4(5Z,9Z,12Z,15Z)) [cytosol] + 7.43346e-05 diacylglyceryl-N,N,N-trimethylhomoserine (18:1(11Z)/18:1(11Z)) [cytosol] + 7.43346e-05 diacylglyceryl-N,N,N-trimethylhomoserine (18:1(11Z)/18:1(9Z)) [cytosol] + 0.000201233 diacylglyceryl-N,N,N-trimethylhomoserine (18:1(11Z)/18:2(9Z,12Z)) [cytosol] + 0.000403535 diacylglyceryl-N,N,N-trimethylhomoserine (18:1(11Z)/18:3(5Z,9Z,12Z)) [cytosol] + 0.000269737 diacylglyceryl-N,N,N-trimethylhomoserine (18:1(11Z)/18:4(5Z,9Z,12Z,15Z)) [cytosol] + 7.43346e-05 diacylglyceryl-N,N,N-trimethylhomoserine (18:1(9Z)/18:1(11Z)) [cytosol] + 7.43346e-05 diacylglyceryl-N,N,N-trimethylhomoserine (18:1(9Z)/18:1(9Z)) [cytosol] + 0.000201233 diacylglyceryl-N,N,N-trimethylhomoserine (18:1(9Z)/18:2(9Z,12Z)) [cytosol] + 0.000403535 diacylglyceryl-N,N,N-trimethylhomoserine (18:1(9Z)/18:3(5Z,9Z,12Z)) [cytosol] + 0.000269737 diacylglyceryl-N,N,N-trimethylhomoserine (18:1(9Z)/18:4(5Z,9Z,12Z,15Z)) [cytosol] + 7.45306e-05 diacylglyceryl-N,N,N-trimethylhomoserine (18:2(9Z,12Z)/18:1(11Z)) [cytosol] + 7.45306e-05 diacylglyceryl-N,N,N-trimethylhomoserine (18:2(9Z,12Z)/18:1(9Z)) [cytosol] + 0.00040353 diacylglyceryl-N,N,N-trimethylhomoserine (18:2(9Z,12Z)/18:2(9Z,12Z)) [cytosol] + 0.00161842 diacylglyceryl-N,N,N-trimethylhomoserine (18:2(9Z,12Z)/18:3(5Z,9Z,12Z)) [cytosol] + 7.5126e-05 diacylglyceryl-N,N,N-trimethylhomoserine (18:2(9Z,12Z)/18:4(5Z,9Z,12Z,15Z)) [cytosol] + 0.000336279 diacylglyceryl-N,N,N-trimethylhomoserine (18:3(9Z,12Z,15Z)/18:1(11Z)) [cytosol] + 0.000336279 diacylglyceryl-N,N,N-trimethylhomoserine (18:3(9Z,12Z,15Z)/18:1(9Z)) [cytosol] + 0.00108183 diacylglyceryl-N,N,N-trimethylhomoserine (18:3(9Z,12Z,15Z)/18:3(5Z,9Z,12Z)) [cytosol] + 0.000406767 diacylglyceryl-N,N,N-trimethylhomoserine (18:3(9Z,12Z,15Z)/18:4(5Z,9Z,12Z,15Z)) [cytosol] + 0.00122093 dTTP [cytosol] + 0.000223 Flavin adenine dinucleotide oxidized [cytosol] + 0.348498 D-Galactose [cytosol] + 0.256745 L-Glutaminyl-tRNA(Gln) [cytosol] + 0.256745 L-Glutamyl-tRNA(Glu) [cytosol] + 0.0120835 Glycerol [cytosol] + 0.325721 Glycyl-tRNA(Gly) [cytosol] + 5.9e-05 Reduced glutathione [cytosol] + 0.0563447 GTP [cytosol] + 92.4 H2O [cytosol] + 0.00383201 L-Histidyl-tRNA(His) [cytosol] + 0.103464 L-Isoleucyl-tRNA(Ile) [cytosol] + 0.260577 L-Leucyl-tRNA(Leu) [cytosol] + 0.000655436 Loroxanthin [thylakoid Lumen] + 0.00126045 Lutein [thylakoid Lumen] + 0.0574802 L-Lysine-tRNA (Lys) [cytosol] + 0.164181 D-Mannose [cytosol] + 0.00766403 L-Methionyl-tRNA (Met) [cytosol] + 0.000200493 Monogalactosyldiacylglycerol (1-(9Z,12Z)-octadecadienoyl,2-hexadecanoyl, 18:2(9Z,12Z)/16:0) [chloroplast] + 0.00020103 Monogalactosyldiacylglycerol (1-(9Z,12Z)-octadecadienoyl,2-(7Z)-hexadecenoyl, 18:2(9Z,12Z)/16:1(7Z)) [chloroplast] + 0.00020103 Monogalactosyldiacylglycerol (1-(9Z,12Z)-octadecadienoyl,2-(9Z)-hexadecenoyl, 18:2(9Z,12Z)/16:1(9Z)) [chloroplast] + 0.000403142 Monogalactosyldiacylglycerol (1-(9Z,12Z)-octadecadienoyl,2-(7Z,10Z)-hexadecadienoyl, 18:2(9Z,12Z)/16:2(7Z,10Z)) [chloroplast] + 0.000404224 Monogalactosyldiacylglycerol (1-(9Z,12Z)-octadecadienoyl,2-(4Z,7Z,10Z)-hexadecatrienoyl, 18:2(9Z,12Z)/16:3(4Z,7Z,10Z)) [chloroplast] + 0.000404224 Monogalactosyldiacylglycerol (1-(9Z,12Z)-octadecadienoyl,2-(7Z,10Z,13Z)-hexadecatrienoyl, 18:2(9Z,12Z)/16:3(7Z,10Z,13Z)) [chloroplast] + 0.00324254 Monogalactosyldiacylglycerol (1-(9Z,12Z)-octadecadienoyl,2-(4Z,7Z,10Z,13Z)-hexadecatetraenoyl, 18:2(9Z,12Z)/16:4(4Z,7Z,10Z,13Z)) [chloroplast] + 0.00020103 Monogalactosyldiacylglycerol (1-(9Z,12Z,15Z)-octadecatrienoyl,2-hexadecanoyl, 18:3(9Z,12Z,15Z)/16:0) [chloroplast] + 0.00040423 Monogalactosyldiacylglycerol (1-(9Z,12Z,15Z)-octadecatrienoyl,2-(7Z,10Z)-hexadecadienoyl, 18:3(9Z,12Z,15Z)/16:2(7Z,10Z)) [chloroplast] + 0.00324254 Monogalactosyldiacylglycerol (1-(9Z,12Z,15Z)-octadecatrienoyl,2-(4Z,7Z,10Z)-hexadecatrienoyl, 18:3(9Z,12Z,15Z)/16:3(4Z,7Z,10Z)) [chloroplast] + 0.00324254 Monogalactosyldiacylglycerol (1-(9Z,12Z,15Z)-octadecatrienoyl,2-(7Z,10Z,13Z)-hexadecatrienoyl, 18:3(9Z,12Z,15Z)/16:3(7Z,10Z,13Z)) [chloroplast] + 0.0284491 Monogalactosyldiacylglycerol (1-(9Z,12Z,15Z)-octadecatrienoyl,2-(4Z,7Z,10Z,13Z)-hexadecatetraenoyl, 18:3(9Z,12Z,15Z)/16:4(4Z,7Z,10Z,13Z)) [chloroplast] + 0.001787 Nicotinamide adenine dinucleotide [cytosol] + 4.5e-05 Nicotinamide adenine dinucleotide - reduced [cytosol] + 0.000112 Nicotinamide adenine dinucleotide phosphate [cytosol] + 0.000335 Nicotinamide adenine dinucleotide phosphate - reduced [cytosol] + 0.0005546 Neoxanthin [thylakoid Lumen] + 0.00191944 1-Phosphatidyl-D-myo-inositol (1-(11Z)-octadecenoyl,2-hexadecanoyl, 18:1(11Z)/16:0) [cytosol] + 0.000258387 1-Phosphatidyl-D-myo-inositol (1-(9Z)-octadecenoyl,2-hexadecanoyl, 18:1(9Z)/16:0) [cytosol] + 0.00234571 phosphatidylethanolamine (18:0/18:3(5Z,9Z,12Z)) [cytosol] + 0.000653357 phosphatidylethanolamine (18:0/18:4(5Z,9Z,12Z,15Z)) [cytosol] + 0.00310733 phosphatidylethanolamine (18:1(11Z)/18:3(5Z,9Z,12Z)) [cytosol] + 0.000127175 phosphatidylethanolamine (18:1(11Z)/18:4(5Z,9Z,12Z,15Z)) [cytosol] + 9.41615e-05 phosphatidylethanolamine (18:1(9Z)/18:3(5Z,9Z,12Z)) [cytosol] + 3.85379e-06 phosphatidylethanolamine (18:1(9Z)/18:4(5Z,9Z,12Z,15Z)) [cytosol] + 0.000196544 phosphatidylethanolamine (18:2(9Z,12Z)/18:3(5Z,9Z,12Z)) [cytosol] + 0.000611114 Phosphatidylglycerol (1-(11Z)-octadecenoyl,2-hexadecanoyl, 18:1(11Z)/16:0) [chloroplast] + 0.000449362 Phosphatidylglycerol (1-(11Z)-octadecenoyl,2-(3E)-hexadecenoyl, 18:1(11Z)/16:1(3E)) [chloroplast] + 0.000611114 Phosphatidylglycerol (1-(9Z)-octadecenoyl,2-hexadecanoyl, 18:1(9Z)/16:0) [chloroplast] + 0.000449362 Phosphatidylglycerol (1-(9Z)-octadecenoyl,2-(3E)-hexadecenoyl, 18:1(9Z)/16:1(3E)) [chloroplast] + 0.00073531 Phosphatidylglycerol (1-(9Z,12Z)-octadecadienoyl,2-hexadecanoyl, 18:2(9Z,12Z)/16:0) [chloroplast] + 0.00335883 Phosphatidylglycerol (1-(9Z,12Z)-octadecadienoyl,2-(3E)-hexadecenoyl, 18:2(9Z,12Z)/16:1(3E)) [chloroplast] + 0.000737304 Phosphatidylglycerol (1-(9Z,12Z,15Z)-octadecatrienoyl,2-hexadecanoyl, 18:3(9Z,12Z,15Z)/16:0) [chloroplast] + 0.00123218 Phosphatidylglycerol (1-(9Z,12Z,15Z)-octadecatrienoyl,2-(3E)-hexadecenoyl, 18:3(9Z,12Z,15Z)/16:1(3E)) [chloroplast] + 0.107296 L-Phenylalanyl-tRNA(Phe) [cytosol] + 0.030046 Propionate (n-C3:0) [cytosol] + 0.149448 L-Prolyl-tRNA(Pro) [cytosol] + 1.03784e-06 Rhodopsin [eyespot] + 0.0651442 L-Seryl-tRNA(Ser) [cytosol] + 0.00244536 Sulfoquinovosyldiacylglycerol (dihexadecanoyl, n-C16:0) [chloroplast] + 0.000483215 Sulfoquinovosyldiacylglycerol (1-(11Z)-octadecenoyl,2-hexadecanoyl, 18:1(11Z)/16:0) [chloroplast] + 0.000483215 Sulfoquinovosyldiacylglycerol (1-(9Z)-octadecenoyl,2-hexadecanoyl, 18:1(9Z)/16:0) [chloroplast] + 0.000726603 Sulfoquinovosyldiacylglycerol (1-(9Z,12Z)-octadecadienoyl,2-hexadecanoyl, 18:2(9Z,12Z)/16:0) [chloroplast] + 0.000776961 Sulfoquinovosyldiacylglycerol (1-(9Z,12Z,15Z)-octadecatrienoyl,2-hexadecanoyl, 18:3(9Z,12Z,15Z)/16:0) [chloroplast] + 0.00320396 starch n=300 repeat units (80 repeat units amylose, 220 repeat units amylopectin, corresponds to maize starch) [chloroplast] + 0.00132863 Triacylglycerol (16:0/18:1(11Z)/16:0) [cytosol] + 0.00128536 Triacylglycerol (16:0/18:1(11Z)/18:0) [cytosol] + 0.00128838 Triacylglycerol (16:0/18:1(11Z)/18:1(11Z)) [cytosol] + 0.00128838 Triacylglycerol (16:0/18:1(11Z)/18:1(9Z)) [cytosol] + 0.00129445 Triacylglycerol (16:0/18:1(11Z)/18:3(5Z,9Z,12Z)) [cytosol] + 0.0012975 Triacylglycerol (16:0/18:1(11Z)/18:4(5Z,9Z,12Z,15Z)) [cytosol] + 0.00132863 Triacylglycerol (16:0/18:1(9Z)/16:0) [cytosol] + 0.00128536 Triacylglycerol (16:0/18:1(9Z)/18:0) [cytosol] + 0.00128838 Triacylglycerol (16:0/18:1(9Z)/18:1(11Z)) [cytosol] + 0.00128838 Triacylglycerol (16:0/18:1(9Z)/18:1(9Z)) [cytosol] + 0.00129445 Triacylglycerol (16:0/18:1(9Z)/18:3(5Z,9Z,12Z)) [cytosol] + 0.0012975 Triacylglycerol (16:0/18:1(9Z)/18:4(5Z,9Z,12Z,15Z)) [cytosol] + 0.00128536 Triacylglycerol (18:0/18:1(9Z)/16:0) [cytosol] + 0.00124483 Triacylglycerol (18:0/18:1(9Z)/18:0) [cytosol] + 0.00124766 Triacylglycerol (18:0/18:1(9Z)/18:1(11Z)) [cytosol] + 0.00124766 Triacylglycerol (18:0/18:1(9Z)/18:1(9Z)) [cytosol] + 0.00125335 Triacylglycerol (18:0/18:1(9Z)/18:3(5Z,9Z,12Z)) [cytosol] + 0.00125621 Triacylglycerol (18:0/18:1(9Z)/18:4(5Z,9Z,12Z,15Z)) [cytosol] + 0.00128838 Triacylglycerol (18:1(11Z)/18:1(11Z)/16:0) [cytosol] + 0.00124766 Triacylglycerol (18:1(11Z)/18:1(11Z)/18:0) [cytosol] + 0.00125051 Triacylglycerol (18:1(11Z)/18:1(11Z)/18:1(11Z)) [cytosol] + 0.00125051 Triacylglycerol (18:1(11Z)/18:1(11Z)/18:1(9Z)) [cytosol] + 0.00125622 Triacylglycerol (18:1(11Z)/18:1(11Z)/18:3(5Z,9Z,12Z)) [cytosol] + 0.0012591 Triacylglycerol (18:1(11Z)/18:1(11Z)/18:4(5Z,9Z,12Z,15Z)) [cytosol] + 0.00128838 Triacylglycerol (18:1(11Z)/18:1(9Z)/16:0) [cytosol] + 0.00124766 Triacylglycerol (18:1(11Z)/18:1(9Z)/18:0) [cytosol] + 0.00125051 Triacylglycerol (18:1(11Z)/18:1(9Z)/18:1(11Z)) [cytosol] + 0.00125051 Triacylglycerol (18:1(11Z)/18:1(9Z)/18:1(9Z)) [cytosol] + 0.00125622 Triacylglycerol (18:1(11Z)/18:1(9Z)/18:3(5Z,9Z,12Z)) [cytosol] + 0.0012591 Triacylglycerol (18:1(11Z)/18:1(9Z)/18:4(5Z,9Z,12Z,15Z)) [cytosol] + 0.00128838 Triacylglycerol (18:1(9Z)/18:1(11Z)/16:0) [cytosol] + 0.00124766 Triacylglycerol (18:1(9Z)/18:1(11Z)/18:0) [cytosol] + 0.00125051 Triacylglycerol (18:1(9Z)/18:1(11Z)/18:1(11Z)) [cytosol] + 0.00125051 Triacylglycerol (18:1(9Z)/18:1(11Z)/18:1(9Z)) [cytosol] + 0.00125622 Triacylglycerol (18:1(9Z)/18:1(11Z)/18:3(5Z,9Z,12Z)) [cytosol] + 0.0012591 Triacylglycerol (18:1(9Z)/18:1(11Z)/18:4(5Z,9Z,12Z,15Z)) [cytosol] + 0.00128838 Triacylglycerol (18:1(9Z)/18:1(9Z)/16:0) [cytosol] + 0.00124766 Triacylglycerol (18:1(9Z)/18:1(9Z)/18:0) [cytosol] + 0.00125051 Triacylglycerol (18:1(9Z)/18:1(9Z)/18:1(11Z)) [cytosol] + 0.00125051 Triacylglycerol (18:1(9Z)/18:1(9Z)/18:1(9Z)) [cytosol] + 0.00125622 Triacylglycerol (18:1(9Z)/18:1(9Z)/18:3(5Z,9Z,12Z)) [cytosol] + 0.0012591 Triacylglycerol (18:1(9Z)/18:1(9Z)/18:4(5Z,9Z,12Z,15Z)) [cytosol] + 0.000223 Thiamine monophosphate [cytosol] + 0.260577 L-Threonyl-tRNA(Thr) [cytosol] + 0.00383201 L-Tryptophanyl-tRNA(Trp) [cytosol] + 0.00383201 L-Tyrosyl-tRNA(Tyr) [cytosol] + 0.0316053 UTP [cytosol] + 0.187769 L-Valyl-tRNA(Val) [cytosol] + 0.000352927 Violaxanthin [thylakoid Lumen] + 0.000302509 Zeaxanthin [thylakoid Lumen] => 92.4 ADP [cytosol] + 92.4 H+ [cytosol] + 92.4 Phosphate [cytosol] + 0.866035 tRNA(Ala) [cytosol] + 0.47517 tRNA(Arg) [cytosol] + 0.214593 tRNA(Asn) [cytosol] + 0.214593 tRNA(Asp) [cytosol] + 0.00766403 tRNA(Cys) [cytosol] + 0.256745 tRNA(Gln) [cytosol] + 0.256745 tRNA(Glu) [cytosol] + 0.325721 tRNA(Gly) [cytosol] + 0.00383201 tRNA(His) [cytosol] + 0.103464 tRNA(Ile) [cytosol] + 0.260577 tRNA(Leu) [cytosol] + 0.0574802 tRNA(Lys) [cytosol] + 0.00766403 tRNA(Met) [cytosol] + 0.107296 tRNA(Phe) [cytosol] + 0.149448 tRNA(Pro) [cytosol] + 0.0651442 tRNA(Ser) [cytosol] + 0.260577 tRNA(Thr) [cytosol] + 0.00383201 tRNA(Trp) [cytosol] + 0.00383201 tRNA(Tyr) [cytosol] + 0.187769 tRNA(Val) [cytosol]